AGORA2 Escherichia coli KTE58: Tetrahydrobiopterin metabolism
Organism: Escherichia coli KTE58
3 reactions and 2 genes.

- 6,7-dihydrobiopterin + proton + Nicotinamide adenine dinucleotide - reduced -> Nicotinamide adenine dinucleotide + 5,6,7,8-tetrahydrobiopterin in the cytosol. 6, 7-Dihydropteridine Reductase (EC 1.5.1.34), encoded by A1SO_RS18430. MetaNetX MNXR97436.
- GTP + Water -> 7,8-dihydroneopterin 3-triphosphate(4-) + Formate + proton in the cytosol. GTP Cyclohydrolase I (EC 3.5.4.16), encoded by 1182665.3.2963_1.peg. Rhea 17476; KEGG R00424; MetaNetX MNXR100453.
- 6,7-dihydrobiopterin + proton + Nicotinamide adenine dinucleotide phosphate - reduced -> Nicotinamide adenine dinucleotide phosphate + 5,6,7,8-tetrahydrobiopterin in the cytosol. NADPH:6, 7-Dihydropteridine Oxidoreductase Ec:1.5.1.34, encoded by A1SO_RS18430. MetaNetX MNXR105334.

Genes: A1SO_RS18430, 1182665.3.2963_1.peg